fatty acid alpha-oxidation I (plants) in an organism or community that the file does not name
Subsystem of filtered-Reactions.tbl (DriesClose/Validation-PaRMMoSaHN), a genome-scale metabolic model of an organism or community that the file does not name. It holds 25 reactions and 1 gene.

reaction | equation | compartment | EC | gene rule | PMID
2,5-dioxopentanoate:NADP+ 5-oxidoreductase | H2O + NADP + 2,5-Dioxopentanoate ⇌ 2 H+ + 2-Oxoglutarate + NADPH | cytosol | 1.2.1.3, 1.1.1.70 | BCPNCO_19415 | -
Acetaldehyde:NAD+ oxidoreductase | H2O + NAD + Acetaldehyde → 2 H+ + NADH + Acetate | cytosol | 1.2.1.3, 1.1.1.70 | BCPNCO_19415 | -
3-aminopropanal:NAD+ oxidoreductase | 2 H+ + NADH + beta-Alanine ⇌ H2O + NAD + 3-Aminopropanal | cytosol | 1.2.1.3, 1.1.1.70 | BCPNCO_19415 | -
D-Glyceraldehyde:NAD+ oxidoreductase | H2O + NAD + D-Glyceraldehyde → 2 H+ + NADH + Glycerate | cytosol | 1.2.1.3, 1.1.1.70 | BCPNCO_19415 | -
4-Aminobutyraldehyde:NAD+ oxidoreductase | H2O + NADP + 4-Aminobutanal → 2 H+ + NADPH + GABA | cytosol | 1.2.1.3, 1.1.1.70 | BCPNCO_19415 | -
4-aminobutanal:NAD+ 1-oxidoreductase | H2O + NAD + 4-Aminobutanal → 2 H+ + NADH + GABA | cytosol | 1.2.1.3, 1.1.1.70 | BCPNCO_19415 | -
Indole-3-acetaldehyde:NAD+ oxidoreductase | H2O + NAD + Indoleacetaldehyde ⇌ 2 H+ + NADH + Indoleacetate | cytosol | 1.2.1.3, 1.1.1.70 | BCPNCO_19415 | -
2-Propyn-1-al:NAD+ oxidoreductase | H2O + NAD + 2-Propyn-1-al ⇌ 2 H+ + NADH + Propynoate | cytosol | 1.2.1.3, 1.1.1.70 | BCPNCO_19415 | -
D-Glucuronolactone:NAD+ oxidoreductase | 2 H2O + NAD + Glucurone → 3 H+ + NADH + D-Glucarate | cytosol | 1.2.1.3, 1.1.1.70 | BCPNCO_19415 | -
4-Trimethylammoniobutanal:NAD+ 1-oxidoreductase | H2O + NAD + 4-Trimethylammoniobutanal ⇌ 2 H+ + NADH + gamma-butyrobetaine | cytosol | 1.2.1.3, 1.1.1.70 | BCPNCO_19415 | -
3,4-Dihydroxyphenylacetaldehyde:NAD+ oxidoreductase | H2O + NAD + Protocatechuatealdehyde ⇌ 2 H+ + NADH + Homoprotocatechuate | cytosol | 1.2.1.3, 1.1.1.70 | BCPNCO_19415 | -
(S)-Methylmalonate semialdehyde:NAD+ oxidoreductase | H2O + NAD + 3-Oxo-2-methylpropanoate ⇌ 2 H+ + NADH + Methylmalonate | cytosol | 1.2.1.3, 1.1.1.70 | BCPNCO_19415 | -
Imidazole acetaldehyde:NAD+ oxidoreductase | H2O + NAD + Imidazole acetaldehyde ⇌ 2 H+ + NADH + 4-Imidazoleacetate | cytosol | 1.2.1.3, 1.1.1.70 | BCPNCO_19415 | -
3alpha,7alpha-Dihydroxy-5beta-cholestan-26-al:NAD+ oxidoreductase | H2O + NAD + 3alpha,7alpha-Dihydroxy-5beta-cholestan-26-al ⇌ 2 H+ + NADH + 3alpha,7alpha-Dihydroxy-5beta-cholestanate | cytosol | 1.2.1.3, 1.1.1.70 | BCPNCO_19415 | -
3,4-Dihydroxymandelaldehyde:NAD+ oxidoreductase | H2O + NAD + 3,4-Dihydroxymandelaldehyde ⇌ 2 H+ + NADH + Dihydroxymandelic acid | cytosol | 1.2.1.3, 1.1.1.70 | BCPNCO_19415 | -
3-Methoxy-4-hydroxyphenylglycolaldehyde:NAD+ oxidoreductase | H2O + NAD + 3-Methoxy-4-hydroxyphenylglycolaldehyde ⇌ 2 H+ + NADH + Vanillylmandelic acid | cytosol | 1.2.1.3, 1.1.1.70 | BCPNCO_19415 | -
5-Hydroxyindoleacetaldehyde:NAD+ oxidoreductase | H2O + NAD + 5-Hydroxyindoleacetaldehyde ⇌ 2 H+ + NADH + 5-Hydroxyindoleacetate | cytosol | 1.2.1.3, 1.1.1.70 | BCPNCO_19415 | -
N4-Acetylaminobutanal:NAD+ oxidoreductase | H2O + NAD + N4-Acetylaminobutanal ⇌ 2 H+ + NADH + 4-Acetamidobutanoate | cytosol | 1.2.1.3, 1.1.1.70 | BCPNCO_19415 | -
Chloroacetaldehyde:NAD+ oxidoreductase | H2O + NAD + 2-Chloroethanal ⇌ 2 H+ + NADH + Chloroacetic acid | cytosol | 1.2.1.3, 1.1.1.70 | BCPNCO_19415 | -
Aldehyde:NAD+ oxidoreductase | H2O + NAD + Perillaldehyde ⇌ 2 H+ + NADH + Perillic acid | cytosol | 1.2.1.3, 1.1.1.70 | BCPNCO_19415 | -
1-octanal dehydrogenase (NAD+) | H2O + NAD + octanal ⇌ 2 H+ + NADH + octanoate | cytosol | 1.2.1.3, 1.1.1.70 | BCPNCO_19415 | -
fatty aldehyde dehydrogenase | H2O + NAD + 1-Octanal ⇌ 2 H+ + NADH + octanoate | cytosol | 1.2.1.3, 1.1.1.70 | BCPNCO_19415 | -
aldehyde dehydrogenase, putative / antiquitin, putative | H2O + NADP + Acetaldehyde → 2 H+ + NADPH + Acetate | cytosol | 1.2.1.3, 1.1.1.70 | BCPNCO_19415 | -
3-Butyn-1-al:NAD+ oxidoreductase | H2O + NAD + 3-Butyn-1-al ⇌ 2 H+ + NADH + 3-Butynoate | cytosol | 1.2.1.3, 1.1.1.70 | BCPNCO_19415 | -
ALDEHYDE DEHYDROGENASE | H2O + NAD + 2-Oxopropanal → 2 H+ + Pyruvate + NADH | cytosol | 1.2.1.3, 1.1.1.70 | BCPNCO_19415 | -